Propanoate metabolism in Xylella fastidiosa 9a5c
Subsystem of Xylella fastidiosa 9a5c (ModelSEED/ProjectNotebooks), a genome-scale metabolic model of Xylella fastidiosa 9a5c. It holds 5 reactions and 3 genes.
The model file names no subsystems; reactions are grouped by the subsystem or pathway that their identifiers have in BiGG, VMH, KEGG or MetaCyc, so a group may be only a fragment of its pathway.

reaction | equation | compartment | EC | gene rule | PMID
rxn00986: Propanoate:CoA ligase (AMP-forming) | PPi + Propinol adenylate -> Propionate + ATP + H+ | cytosol | 6.2.1.1, 6.2.1.17 | peg_2241 | -
rxn00669: Propanoate:CoA ligase (ADP-forming) | Propionate + ATP + CoA <-> Propionyl-CoA + Phosphate + ADP | cytosol | 6.2.1.13 | peg_2241 | -
rxn03061: (2S,3R)-3-Hydroxybutane-1,2,3-tricarboxylate hydro-lyase | Methylisocitrate <-> H2O + cis-2-Methylaconitate | cytosol | 4.2.1.99 | peg_290 | -
rxn00675: Propinol adenylate:CoA ligase (AMP-forming) | CoA + Propinol adenylate -> Propionyl-CoA + AMP | cytosol | 6.2.1.1, 6.2.1.17 | peg_2241 | -
rxn00289: (2S,3R)-3-Hydroxybutane-1,2,3-tricarboxylate pyruvate-lyase | Methylisocitrate <-> Pyruvate + Succinate | cytosol | 4.1.3.30 | peg_1231 | -